Pathway: Microbial metabolism in diverse environments - Alistipes ihumii
KEGG pathway aiu01120
Organism: Alistipes ihumii (Prokaryotes > Bacteria > Bacteroidota > Alistipes)
The steps and any description are KEGG's general ones. This genome's genes are matched to them by orthology.
Class: Pathway map

## Phosphate acetyltransferase-acetate kinase pathway, acetyl-CoA => acetate (module M00579, complete in this genome)
1) Acetyl-CoA <=> Acetyl phosphate. Acetyl-CoA + Orthophosphate <=> CoA + Acetyl phosphate (R00230, EC 2.3.1.8). Catalysed by phosphate acetyltransferase: pta (NQ491_01555).
2) Acetyl phosphate <=> Acetate. ATP + Acetate <=> ADP + Acetyl phosphate (R00315, EC 2.7.2.1). Catalysed by acetate kinase: NQ491_01550.

## CAM (Crassulacean acid metabolism), light (module M00169, complete in this genome)
1) (S)-Malate <=> Pyruvate + CO2. (S)-Malate + NADP+ <=> Pyruvate + CO2 + NADPH + H+ (R00216, EC 1.1.1.40). Catalysed by malate dehydrogenase (oxaloacetate-decarboxylating)(NADP+): NQ491_08150.
2) Pyruvate <=> Phosphoenolpyruvate. ATP + Pyruvate + Orthophosphate <=> AMP + Phosphoenolpyruvate + Diphosphate (R00206, EC 2.7.9.1). Catalysed by pyruvate, orthophosphate dikinase: ppdK (NQ491_05200).

## Reductive citrate cycle (Arnon-Buchanan cycle) (module M00173, partly present)
1) Acetyl-CoA <=> Pyruvate. 2 Reduced ferredoxin + Acetyl-CoA + CO2 + 2 H+ <=> 2 Oxidized ferredoxin + Pyruvate + CoA (R01196, EC 1.2.7.1, 1.2.7.11). Catalysed by 2-oxoglutarate/2-oxoacid ferredoxin oxidoreductase subunit alpha: NQ491_02285, NQ491_09355; 2-oxoglutarate/2-oxoacid ferredoxin oxidoreductase subunit beta: NQ491_02280, NQ491_09360; pyruvate-ferredoxin/flavodoxin oxidoreductase: nifJ (NQ491_07005). Alternatively: Pyruvate + CoA + Oxidized flavodoxin <=> Acetyl-CoA + CO2 + Reduced flavodoxin (R10866, EC 1.2.8.1). Catalysed by pyruvate-ferredoxin/flavodoxin oxidoreductase: nifJ.
2) Pyruvate <=> Phosphoenolpyruvate. Reaction R00206 (ppdK), as in step 2 of module M00169.
3) Phosphoenolpyruvate <=> Oxaloacetate. Reaction R00345. No gene is listed for this step.
* Alternative to steps 2-3: Pyruvate <=> Oxaloacetate. ATP + Pyruvate + HCO3- <=> ADP + Orthophosphate + Oxaloacetate (R00344, EC 6.4.1.1). Catalysed by pyruvate carboxylase subunit B: NQ491_00885.
4) Oxaloacetate <=> (S)-Malate. (S)-Malate + NAD+ <=> Oxaloacetate + NADH + H+ (R00342, EC 1.1.1.37). Catalysed by malate dehydrogenase: NQ491_07850, mdh (NQ491_09415).
5) (S)-Malate <=> Fumarate. (S)-Malate <=> Fumarate + H2O (R01082, EC 4.2.1.2). Catalysed by fumarate hydratase, class I: NQ491_00190.
6) Fumarate <=> Succinate. Quinone + Succinate <=> Hydroquinone + Fumarate (R02164, EC 1.3.5.1). Catalysed by succinate dehydrogenase flavoprotein subunit: NQ491_08240; succinate dehydrogenase iron-sulfur subunit: NQ491_08245; succinate dehydrogenase cytochrome b subunit: NQ491_08235.
7) Succinate <=> Succinyl-CoA. Reaction R00405. No gene is listed for this step.
8) Succinyl-CoA <=> 2-Oxoglutarate. 2 Reduced ferredoxin + Succinyl-CoA + CO2 + 2 H+ <=> 2 Oxidized ferredoxin + 2-Oxoglutarate + CoA (R01197, EC 1.2.7.11, 1.2.7.3). Catalysed by 2-oxoglutarate/2-oxoacid ferredoxin oxidoreductase subunit alpha: NQ491_02285, NQ491_09355; 2-oxoglutarate/2-oxoacid ferredoxin oxidoreductase subunit beta: NQ491_02280, NQ491_09360; 2-oxoglutarate ferredoxin oxidoreductase subunit delta: NQ491_02290; 2-oxoglutarate ferredoxin oxidoreductase subunit gamma: NQ491_02275.
9) 2-Oxoglutarate <=> Isocitrate. Isocitrate + NADP+ <=> 2-Oxoglutarate + CO2 + NADPH + H+ (R00267, EC 1.1.1.42). Catalysed by isocitrate dehydrogenase: icd (NQ491_06670).
10) Isocitrate <=> cis-Aconitate. Isocitrate <=> cis-Aconitate + H2O (R01900, EC 4.2.1.3). Catalysed by aconitate hydratase A / 2-methylisocitrate dehydratase: NQ491_04880.
11) cis-Aconitate <=> Citrate. Citrate <=> cis-Aconitate + H2O (R01325, EC 4.2.1.3). Catalysed by aconitate hydratase A / 2-methylisocitrate dehydratase: NQ491_04880.
12) Citrate <=> (3S)-Citryl-CoA. Reaction R01322. No gene is listed for this step.
13) (3S)-Citryl-CoA <=> Oxaloacetate + Acetyl-CoA. Reaction R00354. No gene is listed for this step.

## Pentose phosphate pathway (Pentose phosphate cycle) (module M00004, partly present)
1) beta-D-Glucose 6-phosphate <=> D-Glucono-1,5-lactone 6-phosphate. beta-D-Glucose 6-phosphate + NADP+ <=> D-Glucono-1,5-lactone 6-phosphate + NADPH + H+ (R02736, EC 1.1.1.363, 1.1.1.49). Catalysed by glucose-6-phosphate 1-dehydrogenase: zwf (NQ491_01385). Alternatively: beta-D-Glucose 6-phosphate + NAD+ <=> D-Glucono-1,5-lactone 6-phosphate + NADH + H+ (R10907, EC 1.1.1.363). Catalysed by glucose-6-phosphate 1-dehydrogenase: zwf.
2) D-Glucono-1,5-lactone 6-phosphate <=> 6-Phospho-D-gluconate. Reaction R02035. No gene is listed for this step.
3) 6-Phospho-D-gluconate <=> D-Ribulose 5-phosphate. 6-Phospho-D-gluconate + NADP+ <=> D-Ribulose 5-phosphate + CO2 + NADPH + H+ (R01528, EC 1.1.1.44). Catalysed by 6-phosphogluconate dehydrogenase: gnd (NQ491_01390). Alternatively: 6-Phospho-D-gluconate + NAD+ <=> D-Ribulose 5-phosphate + CO2 + NADH + H+ (R10221, EC 1.1.1.343). Catalysed by 6-phosphogluconate dehydrogenase: gnd.
4) D-Ribulose 5-phosphate <=> D-Xylulose 5-phosphate (R01529, EC 5.1.3.1). Catalysed by ribulose-phosphate 3-epimerase: rpe (NQ491_00010).
5) From the product of step 3: D-Ribulose 5-phosphate <=> D-Ribose 5-phosphate. D-Ribose 5-phosphate <=> D-Ribulose 5-phosphate (R01056, EC 5.3.1.6). Catalysed by ribose 5-phosphate isomerase B: rpiB (NQ491_09615).
6) D-Ribose 5-phosphate + D-Xylulose 5-phosphate <=> Sedoheptulose 7-phosphate + D-Glyceraldehyde 3-phosphate. Sedoheptulose 7-phosphate + D-Glyceraldehyde 3-phosphate <=> D-Ribose 5-phosphate + D-Xylulose 5-phosphate (R01641, EC 2.2.1.1). Catalysed by transketolase: NQ491_05275.
7) Sedoheptulose 7-phosphate + D-Glyceraldehyde 3-phosphate <=> D-Erythrose 4-phosphate + D-Fructose 6-phosphate. Reaction R08575. No gene is listed for this step.
8) D-Erythrose 4-phosphate + D-Xylulose 5-phosphate <=> D-Fructose 6-phosphate + D-Glyceraldehyde 3-phosphate. D-Fructose 6-phosphate + D-Glyceraldehyde 3-phosphate <=> D-Erythrose 4-phosphate + D-Xylulose 5-phosphate (R01067, EC 2.2.1.1). Catalysed by transketolase: NQ491_05275.
9) D-Fructose 6-phosphate <=> alpha-D-Glucose 6-phosphate. alpha-D-Glucose 6-phosphate <=> D-Fructose 6-phosphate (R13199, EC 5.3.1.9). Catalysed by glucose-6-phosphate isomerase: NQ491_05090.
10) alpha-D-Glucose 6-phosphate <=> beta-D-Glucose 6-phosphate (R02739, EC 5.3.1.9). Catalysed by glucose-6-phosphate isomerase: NQ491_05090.

## Reductive pentose phosphate cycle (Calvin cycle) (module M00165, partly present)
1) CO2 + D-Ribulose 1,5-bisphosphate <=> 3-Phospho-D-glycerate. Reaction R00024. No gene is listed for this step.
2) 3-Phospho-D-glycerate <=> 3-Phospho-D-glyceroyl phosphate. ATP + 3-Phospho-D-glycerate <=> ADP + 3-Phospho-D-glyceroyl phosphate (R01512, EC 2.7.2.3). Catalysed by phosphoglycerate kinase: NQ491_08695.
3) 3-Phospho-D-glyceroyl phosphate <=> D-Glyceraldehyde 3-phosphate. D-Glyceraldehyde 3-phosphate + Orthophosphate + NAD+ <=> 3-Phospho-D-glyceroyl phosphate + NADH + H+ (R01061, EC 1.2.1.12). Catalysed by glyceraldehyde 3-phosphate dehydrogenase (phosphorylating): gap (NQ491_09285).
4) D-Glyceraldehyde 3-phosphate <=> Glycerone phosphate (R01015, EC 5.3.1.1). Catalysed by triosephosphate isomerase (TIM): tpiA (NQ491_03585).
5) D-Glyceraldehyde 3-phosphate + Glycerone phosphate <=> D-Fructose 1,6-bisphosphate. D-Fructose 1,6-bisphosphate <=> Glycerone phosphate + D-Glyceraldehyde 3-phosphate (R01068, EC 4.1.2.13). Catalysed by fructose-bisphosphate aldolase, class II: NQ491_05085; fructose-bisphosphate aldolase, class I: NQ491_10885.
6) D-Fructose 1,6-bisphosphate <=> D-Fructose 6-phosphate. Reaction R00762. No gene is listed for this step.
7) D-Fructose 6-phosphate + D-Glyceraldehyde 3-phosphate <=> D-Erythrose 4-phosphate + D-Xylulose 5-phosphate. Reaction R01067 (NQ491_05275), as in step 8 of module M00004.
8) D-Erythrose 4-phosphate + Glycerone phosphate <=> Sedoheptulose 1,7-bisphosphate. Sedoheptulose 1,7-bisphosphate <=> Glycerone phosphate + D-Erythrose 4-phosphate (R01829, EC 4.1.2.13). Catalysed by fructose-bisphosphate aldolase, class II: NQ491_05085; fructose-bisphosphate aldolase, class I: NQ491_10885.
9) From the product of step 7: D-Erythrose 4-phosphate + D-Fructose 6-phosphate <=> Sedoheptulose 7-phosphate + D-Glyceraldehyde 3-phosphate. Reaction R08575. No gene is listed for this step.
10) From the product of step 8: Sedoheptulose 1,7-bisphosphate <=> Sedoheptulose 7-phosphate. Reaction R01845. No gene is listed for this step.
11) Sedoheptulose 7-phosphate + D-Glyceraldehyde 3-phosphate <=> D-Ribose 5-phosphate + D-Xylulose 5-phosphate. Reaction R01641 (NQ491_05275), as in step 6 of module M00004.
12) D-Ribose 5-phosphate <=> D-Ribulose 5-phosphate. Reaction R01056 (rpiB), as in step 5 of module M00004.
13) From the product of step 11: D-Xylulose 5-phosphate <=> D-Ribulose 5-phosphate. Reaction R01529 (rpe), as in step 4 of module M00004.
14) D-Ribulose 5-phosphate <=> D-Ribulose 1,5-bisphosphate. Reaction R01523. No gene is listed for this step.

## Further reactions
* Acetyl-CoA <=> Malonyl-CoA. ATP + Acetyl-CoA + HCO3- <=> ADP + Orthophosphate + Malonyl-CoA (R00742, EC 6.4.1.2). Catalysed by acetyl-CoA carboxylase, biotin carboxylase subunit: accC (NQ491_07475).
* Propanoyl-CoA <=> (S)-Methylmalonyl-CoA. ATP + Propanoyl-CoA + HCO3- <=> ADP + Orthophosphate + (S)-Methylmalonyl-CoA (R01859, EC 6.4.1.3). Catalysed by propionyl-CoA carboxylase beta subunit: NQ491_07485.
* (S)-Methylmalonyl-CoA <=> (R)-Methylmalonyl-CoA. (R)-Methylmalonyl-CoA <=> (S)-Methylmalonyl-CoA (R02765, EC 5.1.99.1). Catalysed by methylmalonyl-CoA/ethylmalonyl-CoA epimerase: mce (NQ491_09935).
* (R)-Methylmalonyl-CoA <=> Succinyl-CoA (R00833, EC 5.4.99.2). Catalysed by methylmalonyl-CoA mutase: NQ491_06170, scpA (NQ491_06175).
* (2S)-Ethylmalonyl-CoA <=> (2R)-Ethylmalonyl-CoA (R09979, EC 5.1.99.1). Catalysed by methylmalonyl-CoA/ethylmalonyl-CoA epimerase: mce.
* Oxaloacetate + Acetyl-CoA <=> Citrate. Citrate + CoA <=> Acetyl-CoA + H2O + Oxaloacetate (R00351, EC 2.3.3.5). Catalysed by 2-methylcitrate synthase: NQ491_06665.
* Isocitrate <=> Oxalosuccinate. Isocitrate + NADP+ <=> Oxalosuccinate + NADPH + H+ (R01899, EC 1.1.1.42). Catalysed by isocitrate dehydrogenase: icd.
* Oxalosuccinate <=> 2-Oxoglutarate. Oxalosuccinate <=> 2-Oxoglutarate + CO2 (R00268, EC 1.1.1.42). Catalysed by isocitrate dehydrogenase: icd.
* 2-Oxoglutarate <=> L-Glutamate. L-Glutamate + NADP+ + H2O <=> 2-Oxoglutarate + Ammonia + NADPH + H+ (R00248, EC 1.4.1.13, 1.4.1.4). Catalysed by glutamate dehydrogenase (NADP+): gdhA (NQ491_08915), gdhA (NQ491_10400); glutamate synthase (NADPH) large chain: gltB (NQ491_08630); glutamate synthase (NADPH) small chain: gltA (NQ491_03670).
* Glycine <=> L-Serine. 5,10-Methylenetetrahydrofolate + Glycine + H2O <=> Tetrahydrofolate + L-Serine (R00945, EC 2.1.2.1). Catalysed by glycine hydroxymethyltransferase: NQ491_02920.
* 2-Phospho-D-glycerate <=> Phosphoenolpyruvate. 2-Phospho-D-glycerate <=> Phosphoenolpyruvate + H2O (R00658, EC 4.2.1.11). Catalysed by enolase 1/2/3: eno (NQ491_05835).
* 10-Formyltetrahydrofolate <=> 5,10-Methenyltetrahydrofolate. 5,10-Methenyltetrahydrofolate + H2O <=> 10-Formyltetrahydrofolate + H+ (R01655, EC 3.5.4.9). Catalysed by methylenetetrahydrofolate dehydrogenase (NADP+) / methenyltetrahydrofolate cyclohydrolase: NQ491_06550.
* 5,10-Methenyltetrahydrofolate <=> 5,10-Methylenetetrahydrofolate. 5,10-Methylenetetrahydrofolate + NADP+ <=> 5,10-Methenyltetrahydrofolate + NADPH (R01220, EC 1.5.1.5). Catalysed by methylenetetrahydrofolate dehydrogenase (NADP+) / methenyltetrahydrofolate cyclohydrolase: NQ491_06550.
* 5,10-Methylenetetrahydrofolate <=> 5-Methyltetrahydrofolate. 5-Methyltetrahydrofolate + NAD+ <=> 5,10-Methylenetetrahydrofolate + NADH + H+ (R07168, EC 1.5.1.54). Catalysed by methylenetetrahydrofolate reductase (NADH): NQ491_10265.
* (2R)-3-Sulfolactate <=> 3-Sulfopyruvate. (2R)-3-Sulfolactate + NAD+ <=> 3-Sulfopyruvate + NADH + H+ (R07136, EC 1.1.1.37). Catalysed by malate dehydrogenase: NQ491_07850, mdh.
* L-Aspartate <=> 4-Phospho-L-aspartate. ATP + L-Aspartate <=> ADP + 4-Phospho-L-aspartate (R00480, EC 2.7.2.4). Catalysed by aspartate kinase: NQ491_02180, NQ491_09245; bifunctional aspartokinase / homoserine dehydrogenase 1: thrA (NQ491_01045).
* 4-Phospho-L-aspartate <=> L-Aspartate 4-semialdehyde. L-Aspartate 4-semialdehyde + Orthophosphate + NADP+ <=> 4-Phospho-L-aspartate + NADPH + H+ (R02291, EC 1.2.1.11). Catalysed by aspartate-semialdehyde dehydrogenase: NQ491_06765.
* D-Fructose 6-phosphate <=> D-Fructose 1,6-bisphosphate. ATP + D-Fructose 6-phosphate <=> ADP + D-Fructose 1,6-bisphosphate (R00756, EC 2.7.1.11). Catalysed by 6-phosphofructokinase 1: pfkA (NQ491_06275); ATP-dependent phosphofructokinase / diphosphate-dependent phosphofructokinase: NQ491_01235.
* Oxaloacetate <=> Phosphoenolpyruvate. ATP + Oxaloacetate <=> ADP + Phosphoenolpyruvate + CO2 (R00341, EC 4.1.1.49). Catalysed by phosphoenolpyruvate carboxykinase (ATP): pckA (NQ491_08780).
* (Z)-But-2-ene-1,2,3-tricarboxylate <=> (2S,3R)-3-Hydroxybutane-1,2,3-tricarboxylate. (2S,3R)-3-Hydroxybutane-1,2,3-tricarboxylate <=> (Z)-But-2-ene-1,2,3-tricarboxylate + H2O (R04425, EC 4.2.1.99). Catalysed by aconitate hydratase A / 2-methylisocitrate dehydratase: NQ491_04880.
* Acetaldehyde <=> Acetate. Acetaldehyde + NAD+ + H2O <=> Acetate + NADH + H+ (R00710, EC 1.2.1.3). Catalysed by aldehyde dehydrogenase (NAD+): NQ491_06575.
* Ethylene glycol <=> Glycolaldehyde. Ethylene glycol + NAD+ <=> Glycolaldehyde + NADH + H+ (R01781, EC 1.1.1.77). Catalysed by lactaldehyde reductase: fucO (NQ491_02775).
* Pyruvate <=> Phosphoenolpyruvate. ATP + Pyruvate <=> ADP + Phosphoenolpyruvate (R00200, EC 2.7.1.40). Catalysed by pyruvate kinase: pyk (NQ491_01535).
* Pyruvate <=> Acetyl-CoA. Pyruvate + CoA + NAD+ <=> Acetyl-CoA + CO2 + NADH + H+ (R00209, EC 1.2.1.104). Catalysed by dihydrolipoyl dehydrogenase: lpdA (NQ491_02840); pyruvate dehydrogenase E2 component (dihydrolipoyllysine-residue acetyltransferase): NQ491_02835.
* L-Glutamate <=> L-Glutamine. 2 L-Glutamate + NADP+ <=> L-Glutamine + 2-Oxoglutarate + NADPH + H+ (R00114, EC 1.4.1.13). Catalysed by glutamate synthase (NADPH) large chain: gltB; glutamate synthase (NADPH) small chain: gltA.
* 2-Oxoglutarate <=> Succinyl-CoA. 2-Oxoglutarate + CoA + NAD+ <=> Succinyl-CoA + CO2 + NADH + H+ (R08549, EC 1.2.1.105). Catalysed by dihydrolipoyl dehydrogenase: lpdA.
* L-Glutamate <=> 4-Aminobutanoate. L-Glutamate <=> 4-Aminobutanoate + CO2 (R00261, EC 4.1.1.15). Catalysed by glutamate decarboxylase: NQ491_01790.
* L-Glutamate <=> L-Glutamyl-tRNA(Glu). tRNA(Glu) + L-Glutamate + ATP <=> L-Glutamyl-tRNA(Glu) + Diphosphate + AMP (R05578, EC 6.1.1.17). Catalysed by glutamyl-tRNA synthetase: gltX (NQ491_03145).
* Hydroxymethylbilane <=> Uroporphyrinogen III. Hydroxymethylbilane <=> Uroporphyrinogen III + H2O (R03165, EC 4.2.1.75). Catalysed by uroporphyrinogen-III synthase: NQ491_08205.
* 3-Phospho-D-glycerate <=> 3-Phosphonooxypyruvate. 3-Phospho-D-glycerate + NAD+ <=> 3-Phosphonooxypyruvate + NADH + H+ (R01513, EC 1.1.1.95). Catalysed by D-3-phosphoglycerate dehydrogenase / 2-oxoglutarate reductase: NQ491_02305.
* Glycerone phosphate <=> Methylglyoxal. Glycerone phosphate <=> Methylglyoxal + Orthophosphate (R01016, EC 4.2.3.3). Catalysed by methylglyoxal synthase: NQ491_10060.
* D-Fructose 6-phosphate <=> D-Fructose 1,6-bisphosphate. Diphosphate + D-Fructose 6-phosphate <=> Orthophosphate + D-Fructose 1,6-bisphosphate (R00764, EC 2.7.1.90). Catalysed by ATP-dependent phosphofructokinase / diphosphate-dependent phosphofructokinase: NQ491_01235.
* D-Ribose 5-phosphate <=> 5-Phospho-alpha-D-ribose 1-diphosphate. ATP + D-Ribose 5-phosphate <=> AMP + 5-Phospho-alpha-D-ribose 1-diphosphate (R01049, EC 2.7.6.1). Catalysed by ribose-phosphate pyrophosphokinase: NQ491_09000.
* Glutaconyl-1-CoA <=> Crotonoyl-CoA. Glutaconyl-1-CoA <=> Crotonoyl-CoA + CO2 (R03028, EC 1.3.8.6, 7.2.4.5). Catalysed by glutaconyl-CoA/methylmalonyl-CoA decarboxylase subunit gamma: NQ491_09920.
* L-Serine <=> O-Acetyl-L-serine. L-Serine + Acetyl-CoA <=> O-Acetyl-L-serine + CoA (R00586, EC 2.3.1.30). Catalysed by serine O-acetyltransferase: NQ491_06475, NQ491_07015.
* Hydrogen sulfide + O-Acetyl-L-serine <=> Acetate + L-Cysteine. O-Acetyl-L-serine + Hydrogen sulfide <=> L-Cysteine + Acetate (R00897, EC 2.5.1.47). Catalysed by cysteine synthase: cysK (NQ491_10020).
* L-Serine <=> 5,10-Methylenetetrahydromethanopterin. L-Serine + 5,6,7,8-Tetrahydromethanopterin <=> 5,10-Methylenetetrahydromethanopterin + Glycine + H2O (R09099, EC 2.1.2.1). Catalysed by glycine hydroxymethyltransferase: NQ491_02920.
* 2-Phospho-D-glycerate <=> 3-Phospho-D-glycerate (R01518, EC 5.4.2.11, 5.4.2.12). Catalysed by 2,3-bisphosphoglycerate-dependent phosphoglycerate mutase: gpmA (NQ491_10880); 2,3-bisphosphoglycerate-independent phosphoglycerate mutase: gpmI (NQ491_02615); 2,3-bisphosphoglycerate-independent phosphoglycerate mutase: NQ491_01050.
* alpha-D-Glucose 6-phosphate <=> beta-D-Fructose 6-phosphate (R02740, EC 5.3.1.9). Catalysed by glucose-6-phosphate isomerase: NQ491_05090.
* 4-Hydroxybenzoate <=> Phenol. 4-Hydroxybenzoate <=> Phenol + CO2 (R01238, EC 4.1.1.61). Catalysed by flavin prenyltransferase: NQ491_06905.
* L-Aspartate 4-semialdehyde <=> (2S,4S)-4-Hydroxy-2,3,4,5-tetrahydrodipicolinate. L-Aspartate 4-semialdehyde + Pyruvate <=> (2S,4S)-4-Hydroxy-2,3,4,5-tetrahydrodipicolinate + H2O (R10147, EC 4.3.3.7). Catalysed by 4-hydroxy-tetrahydrodipicolinate synthase: dapA (NQ491_01255).
* Ammonia <=> L-Glutamine. ATP + L-Glutamate + Ammonia <=> ADP + Orthophosphate + L-Glutamine (R00253, EC 6.3.1.2). Catalysed by glutamine synthetase: NQ491_02635, NQ491_08625.
* 3'-Phosphoadenylyl sulfate <=> Adenylyl sulfate. 3'-Phosphoadenylyl sulfate + H2O <=> Adenylyl sulfate + Orthophosphate (R00508, EC 3.1.3.7). Catalysed by 3'(2'), 5'-bisphosphate nucleotidase: NQ491_10055; bifunctional oligoribonuclease and PAP phosphatase NrnA: NQ491_04865.
* UDP-glucose <=> UDP-glucuronate. UDP-glucose + H2O + 2 NAD+ <=> UDP-glucuronate + 2 NADH + 2 H+ (R00286, EC 1.1.1.22). Catalysed by UDPglucose 6-dehydrogenase: NQ491_08680, NQ491_11015.
* O-Phospho-L-serine <=> L-Serine. O-Phospho-L-serine + H2O <=> L-Serine + Orthophosphate (R00582, EC 3.1.3.3). Catalysed by phosphoserine phosphatase: serB (NQ491_05335).
* Ethanol <=> Acetaldehyde. Ethanol + NADP+ <=> Acetaldehyde + NADPH + H+ (R00746, EC 1.1.1.2). Catalysed by alcohol dehydrogenase (NADP+): NQ491_00890.
* D-Fructose 1-phosphate <=> Glycerone phosphate. D-Fructose 1-phosphate <=> Glycerone phosphate + D-Glyceraldehyde (R02568, EC 4.1.2.13). Catalysed by fructose-bisphosphate aldolase, class II: NQ491_05085; fructose-bisphosphate aldolase, class I: NQ491_10885.
* D-Glucose 1-phosphate <=> alpha-D-Glucose. D-Glucose 1-phosphate + H2O <=> alpha-D-Glucose + Orthophosphate (R00947, EC 3.1.3.10). Catalysed by glucose-1-phosphatase: NQ491_00255.
* alpha-D-Glucose <=> beta-D-Glucose (R01602, EC 5.1.3.3). Catalysed by aldose 1-epimerase: NQ491_06730, NQ491_08940.
* beta-D-Glucose <=> beta-D-Glucose 6-phosphate. ATP + beta-D-Glucose <=> ADP + beta-D-Glucose 6-phosphate (R01600, EC 2.7.1.2). Catalysed by glucokinase: NQ491_09820.
* alpha-D-Glucose <=> alpha-D-Glucose 6-phosphate. ATP + alpha-D-Glucose <=> ADP + alpha-D-Glucose 6-phosphate (R01786, EC 2.7.1.2). Catalysed by glucokinase: NQ491_09820.
* D-Glucose 1-phosphate <=> alpha-D-Glucose 6-phosphate (R00959, EC 5.4.2.2). Catalysed by phosphoglucomutase: NQ491_02475.
* O-Phospho-L-homoserine <=> L-Threonine. O-Phospho-L-homoserine + H2O <=> L-Threonine + Orthophosphate (R01466, EC 4.2.3.1). Catalysed by threonine synthase: thrC (NQ491_01055).
* L-Homoserine <=> L-Aspartate 4-semialdehyde. L-Homoserine + NAD+ <=> L-Aspartate 4-semialdehyde + NADH + H+ (R01773, EC 1.1.1.3). Catalysed by bifunctional aspartokinase / homoserine dehydrogenase 1: thrA.
* L-Homoserine <=> L-Aspartate 4-semialdehyde. L-Homoserine + NADP+ <=> L-Aspartate 4-semialdehyde + NADPH + H+ (R01775, EC 1.1.1.3). Catalysed by bifunctional aspartokinase / homoserine dehydrogenase 1: thrA.
* L-Homoserine <=> O-Succinyl-L-homoserine. Succinyl-CoA + L-Homoserine <=> CoA + O-Succinyl-L-homoserine (R01777, EC 2.3.1.46). Catalysed by homoserine O-acetyltransferase/O-succinyltransferase: metX (NQ491_04800).
* L-Rhamnose <=> L-Rhamnulose (R02437, EC 5.3.1.14). Catalysed by L-rhamnose isomerase: NQ491_00155.
* L-Rhamnulose <=> L-Rhamnulose 1-phosphate. ATP + L-Rhamnulose <=> ADP + L-Rhamnulose 1-phosphate (R03014, EC 2.7.1.5). Catalysed by rhamnulokinase: NQ491_00150.
* 6-Hydroxyhexanoic acid <=> Adipate semialdehyde. 6-Hydroxyhexanoic acid + NADP+ <=> Adipate semialdehyde + NADPH + H+ (R05231, EC 1.1.1.2). Catalysed by alcohol dehydrogenase (NADP+): NQ491_00890.
* LL-2,6-Diaminoheptanedioate <=> meso-2,6-Diaminoheptanedioate (R02735, EC 5.1.1.7). Catalysed by diaminopimelate epimerase: dapF (NQ491_06240).
* meso-2,6-Diaminoheptanedioate <=> L-Lysine. meso-2,6-Diaminoheptanedioate <=> L-Lysine + CO2 (R00451, EC 4.1.1.20). Catalysed by diaminopimelate decarboxylase: lysA (NQ491_02185).
* L-Fuculose 1-phosphate <=> (S)-Lactaldehyde + Glycerone phosphate. L-Fuculose 1-phosphate <=> Glycerone phosphate + (S)-Lactaldehyde (R02262, EC 4.1.2.17). Catalysed by L-fuculose-phosphate aldolase: NQ491_02865.
* 2-Carboxy-2,5-dihydro-5-oxofuran-2-acetate <=> 2-Oxo-2,3-dihydrofuran-5-acetate. 2-Carboxy-2,5-dihydro-5-oxofuran-2-acetate <=> 2-Oxo-2,3-dihydrofuran-5-acetate + CO2 (R03470, EC 4.1.1.44). Catalysed by 4-carboxymuconolactone decarboxylase: NQ491_00540.
* D-Allose 6-phosphate <=> D-Allulose 6-phosphate (R09030, EC 5.3.1.6). Catalysed by ribose 5-phosphate isomerase B: rpiB.
* O-Phospho-L-serine <=> 3-Phosphonooxypyruvate. O-Phospho-L-serine + 2-Oxoglutarate <=> 3-Phosphonooxypyruvate + L-Glutamate (R04173, EC 2.6.1.52). Catalysed by phosphoserine aminotransferase: serC (NQ491_02310).
* 2,3,4,5-Tetrahydrodipicolinate <=> (2S,4S)-4-Hydroxy-2,3,4,5-tetrahydrodipicolinate. 2,3,4,5-Tetrahydrodipicolinate + NAD+ + H2O <=> (2S,4S)-4-Hydroxy-2,3,4,5-tetrahydrodipicolinate + NADH + H+ (R04198, EC 1.17.1.8). Catalysed by 4-hydroxy-tetrahydrodipicolinate reductase: dapB (NQ491_02400).
* 2,3,4,5-Tetrahydrodipicolinate <=> (2S,4S)-4-Hydroxy-2,3,4,5-tetrahydrodipicolinate. 2,3,4,5-Tetrahydrodipicolinate + NADP+ + H2O <=> (2S,4S)-4-Hydroxy-2,3,4,5-tetrahydrodipicolinate + NADPH + H+ (R04199, EC 1.17.1.8). Catalysed by 4-hydroxy-tetrahydrodipicolinate reductase: dapB.
* 2,3,4,5-Tetrahydrodipicolinate <=> N-Succinyl-2-L-amino-6-oxoheptanedioate. Succinyl-CoA + 2,3,4,5-Tetrahydrodipicolinate + H2O <=> CoA + N-Succinyl-2-L-amino-6-oxoheptanedioate (R04365, EC 2.3.1.117). Catalysed by 2,3,4,5-tetrahydropyridine-2,6-dicarboxylate N-succinyltransferase: NQ491_06705.
* N-Succinyl-LL-2,6-diaminoheptanedioate <=> N-Succinyl-2-L-amino-6-oxoheptanedioate. N-Succinyl-LL-2,6-diaminoheptanedioate + 2-Oxoglutarate <=> N-Succinyl-2-L-amino-6-oxoheptanedioate + L-Glutamate (R04475, EC 2.6.1.17). Catalysed by acetylornithine/N-succinyldiaminopimelate aminotransferase: NQ491_03975.
* Chloroacetaldehyde <=> Chloroacetic acid. Chloroacetaldehyde + NAD+ + H2O <=> Chloroacetic acid + NADH + H+ (R05286, EC 1.2.1.3). Catalysed by aldehyde dehydrogenase (NAD+): NQ491_06575.
* trans-3-Chloroallyl aldehyde <=> trans-3-Chloroacrylic acid. trans-3-Chloroallyl aldehyde + H2O <=> trans-3-Chloroacrylic acid + 2 H+ (R05237, EC 1.2.1.3). Catalysed by aldehyde dehydrogenase (NAD+): NQ491_06575.
* cis-3-Chloroallyl aldehyde <=> cis-3-Chloroacrylic acid. cis-3-Chloroallyl aldehyde + H2O <=> cis-3-Chloroacrylic acid + 2 H+ (R05238, EC 1.2.1.3). Catalysed by aldehyde dehydrogenase (NAD+): NQ491_06575.

## Modules complete in this genome
* Phosphate acetyltransferase-acetate kinase pathway, acetyl-CoA => acetate (M00579)
* CAM (Crassulacean acid metabolism), light (M00169)
